Fructose and mannose metabolism - Francisella philomiragia subsp. philomiragia ATCC 25017
KEGG pathway fph00051
Organism: Francisella philomiragia subsp. philomiragia ATCC 25017 (Prokaryotes > Bacteria > other Gammaproteobacteria > Francisella)
Genes are placed on KEGG's reference pathway by orthology. The organism may not use every step.
Class: Metabolism > Carbohydrate metabolism

GDP-Man biosynthesis, Fru-6P => GDP-Man (module M01000, complete in this genome):
1. D-Fructose 6-phosphate <=> D-Mannose 6-phosphate. D-Mannose 6-phosphate <=> D-Fructose 6-phosphate (R00772, EC 5.3.1.8). Catalysed by mannose-6-phosphate isomerase: Fphi_0428.
2. D-Mannose 6-phosphate <=> D-Mannose 1-phosphate (R01818, EC 5.4.2.8). Catalysed by phosphomannomutase: Fphi_1270.
3. D-Mannose 1-phosphate => GDP-mannose. GTP + D-Mannose 1-phosphate <=> Diphosphate + GDP-mannose (R00885, EC 2.7.7.13). Catalysed by mannose-1-phosphate guanylyltransferase: Fphi_1246.

GDP-L-Fuc biosynthesis, GDP-Man => GDP-L-Fuc (module M01016, complete in this genome):
1. GDP-mannose => GDP-4-dehydro-6-deoxy-D-mannose. GDP-mannose <=> GDP-4-dehydro-6-deoxy-D-mannose + H2O (R00888, EC 4.2.1.47). Catalysed by GDPmannose 4,6-dehydratase: Fphi_1247.
2. GDP-4-dehydro-6-deoxy-D-mannose => GDP-L-fucose. GDP-L-fucose + NADP+ <=> GDP-4-dehydro-6-deoxy-D-mannose + NADPH + H+ (R05692, EC 1.1.1.271). Catalysed by GDP-L-fucose synthase: Fphi_1249.

Further reactions:
* D-Fructose => D-Fructose 6-phosphate. ATP + D-Fructose <=> ADP + D-Fructose 6-phosphate (R00760, EC 2.7.1.4). Catalysed by fructokinase: Fphi_0174.
* D-Fructose 1,6-bisphosphate => D-Fructose 6-phosphate. D-Fructose 1,6-bisphosphate + H2O <=> D-Fructose 6-phosphate + Orthophosphate (R00762, EC 3.1.3.11). Catalysed by fructose-1,6-bisphosphatase II: Fphi_0527.
* D-Fructose 1,6-bisphosphate <=> D-Glyceraldehyde 3-phosphate. D-Fructose 1,6-bisphosphate <=> Glycerone phosphate + D-Glyceraldehyde 3-phosphate (R01068, EC 4.1.2.13). Catalysed by fructose-bisphosphate aldolase, class II: Fphi_1359.
* D-Glyceraldehyde 3-phosphate <=> Glycerone phosphate (R01015, EC 5.3.1.1). Catalysed by triosephosphate isomerase (TIM): Fphi_0977.
* D-Fructose 1-phosphate <=> Glycerone phosphate + D-Glyceraldehyde (R02568, EC 4.1.2.13). Catalysed by fructose-bisphosphate aldolase, class II: Fphi_1359.

Modules complete in this genome:
* GDP-L-Fuc biosynthesis, GDP-Man => GDP-L-Fuc (M01016)
* GDP-Man biosynthesis, Fru-6P => GDP-Man (M01000)
